One subsystem of 521097.5 (emmamglass/PATHGENN), a genome-scale metabolic model of Capnocytophaga ochracea DSM 7271: 3 reactions and 5 genes.
The model file names no subsystems; reactions are grouped by the subsystem or pathway that their identifiers have in BiGG, VMH, KEGG or MetaCyc, so a group may be only a fragment of its pathway.
The model names genes by KEGG entries, such as mtt:Ftrac_3172. These are probably homologs, not this organism's own genes.

- 4-Carboxymuconolactone + H+ => 3-oxoadipate-enol-lactone + CO2 in the cytosol. 4-Carboxymuconolactone carboxy-lyase (EC 4.1.1.44), encoded by mtt:Ftrac_3172 or fad:CDH04_06500 or col:AM608_10115.
- 3-oxoadipate-enol-lactone + H2O <=> 3-Oxoadipate + H+ in the cytosol. 4-Carboxymethylbut-3-en-4-olide enol-lactonohydrolase (EC 3.1.1.24), encoded by ntd:EGO55_05280.
- 4-Carboxy-4-hydroxy-2-oxoadipate <=> 4-Oxalomesaconate + H2O in the cytosol. 2-Hydroxy-4-oxobutane-1,2,4-tricarboxylate 2,3-hydro-lyase (EC 4.2.1.83), encoded by mse:Msed_1056.

Genes: mtt:Ftrac_3172, fad:CDH04_06500, col:AM608_10115, mse:Msed_1056, ntd:EGO55_05280

Subsystem: Benzoate degradation